One subsystem of BPE_RA5 (Devlin-Moyer/macaw), a genome-scale metabolic model of an organism or community that the file does not name: 8 reactions and 10 genes.

1. naphthalene,NADH:oxygen oxidoreductase (1,2-hydroxylating), EC 1.14.12.12
   NADH + Oxygen + H+ + Naphthalene <=> NAD+ + cis-1,2-Dihydronaphthalene-1,2-diol  (system)
   Genes: BP0586

2. naphthalene,NADH:oxygen oxidoreductase (1,2-hydroxylating), EC 1.14.12.12
   NADH + Oxygen + H+ + 1-Methylnaphthalene <=> NAD+ + cis-1,2-Dihydroxy-1,2-dihydro-8-methylnaphthalene  (system)
   Genes: BP0586

3. 1-hydroxymethylnaphthalene:NAD+ oxidoreductase, EC 1.1.1.1
   NAD+ + 1-Hydroxymethylnaphthalene <=> NADH + H+ + 1-Naphthaldehyde  (system)
   Genes: BP3751 or BP2864 or BP0777 or BP3708 or BP2601 or BP0800 or BP2283 or BP2820

4. (2-naphthyl)methanol:NAD+ oxidoreductase, EC 1.1.1.1
   NAD+ + (2-Naphthyl)methanol <=> NADH + H+ + 2-Naphthaldehyde  (system)
   Genes: BP3751 or BP2864 or BP0777 or BP3708 or BP2601 or BP0800 or BP2283 or BP2820

5. naphthalene,NADH:oxygen oxidoreductase (1,2-hydroxylating), EC 1.14.12.12
   NADH + Oxygen + H+ + (2-Naphthyl)methanol <=> NAD+ + cis-1,2-Dihydroxy-1,2-dihydro-7-hydroxymethylnaphthalene  (system)
   Genes: BP0586

6. naphthalene,NADH:oxygen oxidoreductase (1,2-hydroxylating), EC 1.14.12.12
   NADH + Oxygen + H+ + 2-Methylnaphthalene <=> NAD+ + cis-1,2-Dihydroxy-1,2-dihydro-7-methylnaphthalene  (system)
   Genes: BP0586

7. salicylate,NADH:oxygen oxidoreductase (5-hydroxylating), EC 1.14.13.172
   NADH + Oxygen + H+ + Salicylate <=> H2O + NAD+ + 2,5-Dihydroxybenzoate  (system)
   Genes: BP0584 or BP0586

8. salicylate,NADPH:oxygen oxidoreductase (5-hydroxylating), EC 1.14.13.172
   NADPH + Oxygen + H+ + Salicylate <=> H2O + NADP+ + 2,5-Dihydroxybenzoate  (system)
   Genes: BP0584 or BP0586

Subsystem: Naphthalene degradation